Path2Models BMID000000140264: Terpenoid backbone biosynthesis
Organism: Escherichia coli O1:K1 / APEC
16 reactions and 14 genes.
The model assigns no subsystems; reactions are grouped by the KEGG pathway of their KEGG reaction, so a group may be only a fragment of its pathway. Arrows are two-way because the pipeline did not curate directions.

1. Acetyl-CoA:acetyl-CoA C-acetyltransferase, EC 2.3.1.16, 2.3.1.9
   CoA + acetoacetyl-CoA(4-) ⇌ 2 acetyl-CoA(4-)  (intracellular)
   Genes: APECO1_3662 or APECO1_4335 or APECO1_43352

2. 1-Deoxy-D-xylulose-5-phosphate pyruvate-lyase (carboxylating), EC 2.2.1.7
   H(+) + pyruvate + D-glyceraldehyde 3-phosphate ⇌ CO(2) + 1-deoxy-D-xylulose 5-phosphate(2-)  (intracellular)
   Genes: APECO1_1590

3. 1-Deoxy-D-xylulose-5-phosphate isomeroreductase, EC 1.1.1.267
   H(+) + NADPH + 1-deoxy-D-xylulose 5-phosphate(2-) ⇌ 2-C-methyl-D-erythritol 4-phosphate(2-) + NADP(+)  (intracellular)
   Genes: APECO1_1814

4. CTP: 2-C-Methyl-D-erythritol 4-phosphate cytidylyltransferase, EC 2.7.7.60
   H(+) + diphosphate(3-) + 4-CDP-2-C-methyl-D-erythritol(2-) ⇌ H(+) + 2-C-methyl-D-erythritol 4-phosphate(2-) + CTP(3-)  (intracellular)
   Genes: APECO1_3776

5. dimethyallyl diphosphate:NADP+ oxidoreductase, EC 1.17.1.2
   Dimethylallyl diphosphate + H2O + NADP(+) ⇌ H(+) + NADPH + 1-hydroxy-2-methyl-2-(E)-butenyl 4-diphosphate  (intracellular)
   Genes: APECO1_1954

6. (E)-4-hydroxy-3-methylbut-2-en-1-yl-diphosphate:oxidized ferredoxin oxidoreductase (hydrating), EC 1.17.7.1
   H(+) + 2-C-methyl-D-erythritol 2,4-cyclic diphosphate(2-) + 2 reduced ferredoxin ⇌ 2 oxidized ferredoxin + H2O + 1-hydroxy-2-methyl-2-(E)-butenyl 4-diphosphate  (intracellular)
   Genes: APECO1_4009

7. R08210, EC 1.17.1.2
   Dimethylallyl diphosphate + H2O + NAD(+) ⇌ H(+) + NADH(2-) + 1-hydroxy-2-methyl-2-(E)-butenyl 4-diphosphate  (intracellular)
   Genes: APECO1_1954

8. isopentenyl-diphosphate:NAD(P)+ oxidoreductase, EC 1.17.1.2
   H2O + NADP(+) + Isopentenyl diphosphate ⇌ H(+) + NADPH + 1-hydroxy-2-methyl-2-(E)-butenyl 4-diphosphate  (intracellular)
   Genes: APECO1_1954

9. isopentenyl-diphosphate:NAD+ oxidoreductase, EC 1.17.1.2
   H2O + NAD(+) + Isopentenyl diphosphate ⇌ H(+) + NADH(2-) + 1-hydroxy-2-methyl-2-(E)-butenyl 4-diphosphate  (intracellular)
   Genes: APECO1_1954

10. ATP:4-(Cytidine 5'-diphospho)-2-C-methyl-D-erythritol 2-phosphotransferase, EC 2.7.1.148
   H(+) + 4-CDP-2-C-methyl-D-erythritol 2-phosphate + ADP ⇌ 4-CDP-2-C-methyl-D-erythritol(2-) + ATP  (intracellular)
   Genes: APECO1_324

11. 2-Phospho-4-(cytidine 5'-diphospho)-2-C-methyl-D-erythritol CMP-lyase (cyclizing), EC 4.6.1.12
   4-CDP-2-C-methyl-D-erythritol 2-phosphate ⇌ 2-C-methyl-D-erythritol 2,4-cyclic diphosphate(2-) + CMP  (intracellular)
   Genes: APECO1_3777

12. Isopentenyl-diphosphate delta3-delta2-isomerase, EC 5.3.3.2
   Dimethylallyl diphosphate ⇌ Isopentenyl diphosphate  (intracellular)
   Genes: APECO1_3638

13. GPPSYN-RXN, EC 2.5.1.1, 2.5.1.10, 2.5.1.29
   Dimethylallyl diphosphate + Isopentenyl diphosphate ⇌ Geranyl diphosphate + diphosphate(3-)  (intracellular)
   Genes: APECO1_1589

14. Geranyl-diphosphate:isopentenyl-diphosphate geranyltrans-transferase, EC 2.5.1.1, 2.5.1.10, 2.5.1.29
   Geranyl diphosphate + Isopentenyl diphosphate ⇌ diphosphate(3-) + Farnesyl diphosphate  (intracellular)
   Genes: APECO1_1589

15. (2E,6E)-farnesyl-diphosphate:isopentenyl-diphosphate cistransferase (adding 8 isopentenyl units), EC 2.5.1.31
   Farnesyl diphosphate + 8 Isopentenyl diphosphate ⇌ 8 diphosphate(3-) + Undecaprenyl diphosphate  (intracellular)
   Genes: APECO1_1813

16. (2E,6E)-farnesyl-diphosphate:isopentenyl-diphosphate farnesyltranstransferase (adding 5 isopentenyl units), EC 2.5.1.90
   Farnesyl diphosphate + 5 Isopentenyl diphosphate ⇌ 5 diphosphate(3-) + all-trans-Octaprenyl diphosphate  (intracellular)
   Genes: APECO1_3247

Genes: APECO1_3662, APECO1_4335, APECO1_43352, APECO1_1590, APECO1_1814, APECO1_3776, APECO1_324, APECO1_3777, APECO1_4009, APECO1_1954, APECO1_3638, APECO1_1589, APECO1_1813, APECO1_3247